# C5-Branched dibasic acid metabolism - Bacillus sp. SD-4
KEGG pathway basd00660
Organism: Bacillus sp. SD-4 (Prokaryotes > Bacteria > Bacilli > Bacillus)
The steps and any description are KEGG's general ones. This genome's genes are matched to them by orthology.
Class: Metabolism > Carbohydrate metabolism

[Isoleucine biosynthesis, pyruvate => 2-oxobutanoate (module M00535, partly present)]
1) Pyruvate => (R)-2-Methylmalate. Reaction R07399. No gene is listed for this step.
2) (R)-2-Methylmalate <=> 2-Methylmaleate. (R)-2-Methylmalate <=> 2-Methylmaleate + H2O (R03896, EC 4.2.1.35). Catalysed by 3-isopropylmalate/(R)-2-methylmalate dehydratase large subunit: leuC (LCG60_22060); 3-isopropylmalate/(R)-2-methylmalate dehydratase small subunit: leuD (LCG60_22055).
3) 2-Methylmaleate <=> D-erythro-3-Methylmalate. 2-Methylmaleate + H2O <=> D-erythro-3-Methylmalate (R03898, EC 4.2.1.35). Catalysed by 3-isopropylmalate/(R)-2-methylmalate dehydratase large subunit: leuC; 3-isopropylmalate/(R)-2-methylmalate dehydratase small subunit: leuD.
4) D-erythro-3-Methylmalate <=> 2-Oxobutanoate. 2-Oxobutanoate + CO2 + NADH + H+ <=> D-erythro-3-Methylmalate + NAD+ (R00994, EC 1.1.1.85). Catalysed by 3-isopropylmalate dehydrogenase: leuB (LCG60_22065).

[Further reactions]
- Pyruvate => (S)-2-Acetolactate. (S)-2-Acetolactate + CO2 <=> 2 Pyruvate (R00226, EC 2.2.1.6). Catalysed by acetolactate synthase I/II/III large subunit: ilvB (LCG60_13420), alsS (LCG60_16835), ilvB (LCG60_22085); acetolactate synthase I/III small subunit: LCG60_13415, ilvN (LCG60_22080).
- (S)-2-Acetolactate => (R)-Acetoin. (S)-2-Acetolactate <=> (R)-Acetoin + CO2 (R02948, EC 4.1.1.5). Catalysed by acetolactate decarboxylase: alsD (LCG60_16830).
- Itaconate <=> Itaconyl-CoA. ATP + Itaconate + CoA <=> ADP + Orthophosphate + Itaconyl-CoA (R02404, EC 6.2.1.5). Catalysed by succinyl-CoA synthetase alpha subunit: sucD (LCG60_00270); succinyl-CoA synthetase beta subunit: sucC (LCG60_00275).
